esiliculosus (AuReMe/aureme_docker): superpathway of mycolate biosynthesis
Organism: an organism or community that the file does not name
83 reactions and 10 genes.
The model file names no subsystems; reactions are grouped by the subsystem or pathway that their identifiers have in BiGG, VMH, KEGG or MetaCyc, so a group may be only a fragment of its pathway.

- NADH + a trans-delta2-cis-delta17-C36:2-[acp] + H+ => NAD+ + a cis-delta17-C36:1-[acp] in the cytosol. trans-delta2-cis-delta17-C36:2-[acyl-carrier protein] reductase, encoded by Ec-27_002470.
- a malonyl-[acp] + a cis-delta17-C36:1-[acp] + H+ => a holo-[acyl-carrier protein] + a cis-delta19-3-oxo-C38:1-[acp] + CO2 in the cytosol. cis-delta19-3-oxo-C38:1-[acyl-carrier protein] synthase, encoded by Ec-12_000650 or Ec-27_002090 or Ec-27_003480 or Ec-12_000640.
- H+ + NADPH + a cis-delta19-3-oxo-C38:1-[acp] => NADP+ + a cis-delta19-3-hydroxyC38:1-[acp] in the cytosol. cis-delta19-3-oxo-C38:1-[acyl-carrier protein] reductase, encoded by Ec-01_007100.
- 6-O-cis-methoxy-mycolyl-trehalose 6-phosphate + H2O => trehalose-cis-methoxy-mono-mycolate + phosphate in the cytosol. 6-O-cis-methoxy-mycolyl-trehalose-6-phosphatase, encoded by Ec-08_005270 or Ec-20_003980.
- a trans-delta2-cis,cis-delta15,27-C46:3-[acp] + NADH + H+ => a cis,cis-delta15,27-C46:2-[acp] + NAD+ in the cytosol. trans-delta2-cis,cis-delta15,27-C46:3-[acyl-carrier protein] reductase, encoded by Ec-27_002470.
- NADH + H+ + a trans-delta2-cis,cis-delta9,27-C46:3-[acp] => a cis,cis-delta9,27-C46:2-[acp] + NAD+ in the cytosol. trans-delta2-cis,cis-delta9,27-C46:3-[acyl-carrier protein] reductase, encoded by Ec-27_002470.
- a trans-delta2-cis,cis-9,21-C40:3-[acp] + H+ + NADH => a cis,cis-delta9,21-C40:2-[acp] + NAD+ in the cytosol. trans-delta2-cis,cis-9,21-C40:3-[acyl-carrier protein] reductase, encoded by Ec-27_002470.
- a trans-tetracos-2-enoyl-[acp] + H+ + NADH => NAD+ + a lignoceroyl-[acp] in the cytosol. trans-tetracos-2-enoyl-[acyl-carrier protein] reductase, encoded by Ec-27_002470.
- H+ + malonyl-CoA + a lignoceroyl-[acp] => CO2 + CoA + a 3-oxo-cerotoyl-[acp] in the cytosol. RXN-10059, encoded by Ec-12_000650 or Ec-27_002090 or Ec-12_000640 or Ec-27_003480.
- H+ + NADPH + a 3-oxo-cerotoyl-[acp] => a (R)-3-hydroxycerotoyl-[acp] + NADP+ in the cytosol. RXN-10060, encoded by Ec-01_007100.
- NADH + H+ + a trans-delta2-cis,cis-5,17-C36:3-[acp] => a cis,cis-delta5,17-C36:2-[acp] + NAD+ in the cytosol. trans-delta2-cis,cis-5,17-C36:3-[acyl-carrier protein] reductase, encoded by Ec-27_002470.
- NADH + H+ + a trans-delta2-cis,cis-delta11,23-C42:3-[acp] => a cis,cis-delta11,23-C42:2-[acp] + NAD+ in the cytosol. trans-delta2-cis,cis-delta11,23-C42:3-[acyl-carrier protein] reductase, encoded by Ec-27_002470.
- H+ + NADPH + a cis,cis-delta9,21-3-oxo-C40:2-[acp] => NADP+ + a cis,cis-delta9,21-3-hydroxyC40:2-[acp] in the cytosol. cis,cis-delta9,21-3-oxo-C40:2-[acyl-carrier protein] reductase, encoded by Ec-01_007100.
- H+ + a cis,cis-delta11,23-3-oxo-C42:2-[acp] + NADPH => a cis,cis-delta11,23-3-hydroxyC42:2-[acp] + NADP+ in the cytosol. cis,cis-delta11,23-3-oxo-C42:2-[acyl-carrier protein] reductase, encoded by Ec-01_007100.
- H+ + a stearoyl-[acp] + malonyl-CoA => CO2 + CoA + a 3-oxo-arachidoyl-[acp] in the cytosol. 3-oxo-arachidoyl-[acp] synthase, encoded by Ec-12_000650 or Ec-27_002090 or Ec-12_000640 or Ec-27_003480.
- a 3-oxo-arachidoyl-[acp] + H+ + NADPH => a (R)-3-hydroxyarachidoyl-[acp] + NADP+ in the cytosol. 3-oxo-arachidoyl-[acp] reductase, encoded by Ec-01_007100.
- a (R)-3-hydroxyarachidoyl-[acp] => a trans-eicos-2-enoyl-[acp] + H2O in the cytosol. 3-hydroxyarchidoyl-[acp] dehydrase, no gene assigned.
- a trans-eicos-2-enoyl-[acp] + NADH + H+ => an arachidoyl-[acp] + NAD+ in the cytosol. trans-eicos-2-enoyl-[acyl-carrier protein] reductase (NADPH, B-specific), encoded by Ec-27_002470.
- an arachidoyl-[acp] + malonyl-CoA + H+ => CO2 + CoA + a 3-oxo-behenoyl-[acp] in the cytosol. 3-oxo-behenoyl-[acp] synthase, encoded by Ec-12_000650 or Ec-27_002090 or Ec-27_003480 or Ec-12_000640.
- a 3-oxo-behenoyl-[acp] + NADPH <=> a (R)-3-hydroxybehenoyl-[acp] + NADP+ in the cytosol. 3-oxo-behenoyl-[acyl-carrier protein] reductase, encoded by Ec-01_007100.
- a malonyl-[acp] + H+ + arachidoyl-CoA <=> a 3-oxo-behenoyl-[acp] + CoA + CO2 in the cytosol. 3-oxo-behenoyl-[acyl-carrier protein] synthase, encoded by Ec-12_000650 or Ec-27_002090 or Ec-12_000640 or Ec-27_003480.
- a 3-oxo-behenoyl-[acp] + H+ + NADPH => NADP+ + a (R)-3-hydroxybehenoyl-[acp] in the cytosol. 3-oxobehenoyl-[acyl-carrier protein] reductase, encoded by Ec-01_007100.
- a trans-delta2-cis-delta9-C28:2-[acp] + H+ + NADH => a cis-delta9-C28:1-[acp] + NAD+ in the cytosol. trans-delta2-cis-delta9-C28:2-[acyl-carrier protein] reductase, encoded by Ec-27_002470.
- a malonyl-[acp] + H+ + a cis-delta9-C28:1-[acp] => CO2 + a holo-[acyl-carrier protein] + a cis-delta11-3-oxo-C30:1-[acp] in the cytosol. cis-delta11-3-oxo-C30:1-[acyl-carrier protein] synthase, encoded by Ec-12_000650 or Ec-27_002090 or Ec-12_000640 or Ec-27_003480.
- H+ + NADPH + a cis-delta11-3-oxo-C30:1-[acp] => NADP+ + a cis-delta11-3-hydroxyC30:1-[acp] in the cytosol. cis-delta11-3-oxo-C30:1-[acyl-carrier protein] reductase, encoded by Ec-01_007100.
- ATP + cerotoyl-CoA + hydrogen carbonate => H+ + 2-carboxy-cerotoyl-CoA + phosphate + ADP in the cytosol. cerotoyl-CoA carboxylase, encoded by Ec-01_010970.
- NADPH + H+ + a cis,cis-delta13,25-3-oxo-C44:2-[acp] => a cis,cis-delta13,25-3-hydroxyC44:2-[acp] + NADP+ in the cytosol. cis,cis-delta13,25-3-oxo-C44:2-[acyl-carrier protein] reductase, encoded by Ec-01_007100.
- H+ + a trans-delta2-cis,cis-delta15,33-C52:3-[acp] + NADH => NAD+ + a cis,cis-delta15,33-C52:2-[acp] in the cytosol. trans-delta2-cis,cis-delta15,33-C52:3-[acyl-carrier protein] reductase (NADPH, B-specific), encoded by Ec-27_002470.
- NADH + a trans-delta2-cis,cis-delta11,29-C48:3-[acp] + H+ => a cis,cis-delta11,29-C48:2-[acp] + NAD+ in the cytosol. trans-delta2-cis,cis-delta11,29-C48:3-[acyl-carrier protein] reductase (NADPH, B-specific), encoded by Ec-27_002470.
- a trans-delta2-cis-delta5-C24:2-[acp] + NADH + H+ => a cis-delta5-C24:1-[acp] + NAD+ in the cytosol. trans-delta2-cis-delta5-C24:2-[acyl-carrier protein] reductase (NADH, B-specific), encoded by Ec-27_002470.
- a malonyl-[acp] + H+ + a cis-delta5-C24:1-[acp] => a cis-delta7-3-oxo-C26:1-[acp] + CO2 + a holo-[acyl-carrier protein] in the cytosol. cis-delta7-3-oxo-C26:1-[acyl-carrier protein] synthase, encoded by Ec-12_000650 or Ec-27_002090 or Ec-12_000640 or Ec-27_003480.
- a cis-delta7-3-oxo-C26:1-[acp] + NADPH + H+ => a cis-delta7-3-hydroxyC26:1-[acp] + NADP+ in the cytosol. cis-delta7-3-oxo-C26:1-[acyl-carrier protein] reductase, encoded by Ec-01_007100.
- 6-O-trans-keto-mycolyl-trehalose 6-phosphate + H2O => phosphate + trehalose-trans-keto-mono-mycolate in the cytosol. 6-O-trans-keto-mycolyl-trehalose-6-phosphatase, encoded by Ec-08_005270 or Ec-20_003980.
- 6-O-cis-keto-mycolyl-trehalose 6-phosphate + H2O => trehalose-cis-keto-mono-mycolate + phosphate in the cytosol. 6-O-cis-keto-mycolyl-trehalose-6-phosphatase, encoded by Ec-08_005270 or Ec-20_003980.
- 6-O-mycolyl-trehalose 6-phosphate + H2O => phosphate + trehalose-mono-mycolate in the cytosol. 6-O-mycolyl-trehalose-6-phosphatase, encoded by Ec-08_005270 or Ec-20_003980.
- H2O + 6-O-trans-methoxy-mycolyl-trehalose 6-phosphate => phosphate + trehalose-trans-methoxy-mono-mycolate in the cytosol. 6-O-trans-methoxy-mycolyl-trehalose-6-phosphatase, encoded by Ec-08_005270 or Ec-20_003980.
- a cis-docos-3-enoyl-[acp] + H+ + a malonyl-[acp] => CO2 + a holo-[acyl-carrier protein] + a cis-delta5-3-oxo-C24:1-[acp] in the cytosol. cis-delta5-3-oxo-C24:1-[acyl-carrier protein] synthase, encoded by Ec-12_000650 or Ec-27_002090 or Ec-27_003480 or Ec-12_000640.
- a cis-delta5-3-oxo-C24:1-[acp] + NADPH + H+ => a cis-delta5-3-hydroxyC24:1-[acp] + NADP+ in the cytosol. cis-delta5-3-oxo-C24:1-[acyl-carrier protein] reductase, encoded by Ec-01_007100.
- NADH + H+ + a trans-delta2-cis,cis-delta7,25-C44:3-[acp] => NAD+ + a cis,cis-delta7,25-C44:2-[acp] in the cytosol. trans-delta2-cis,cis-delta7,25-C44:3-[acyl-carrier protein] reductase, encoded by Ec-27_002470.
- S-adenosyl-L-methionine + a cis-delta19-37-methoxy-38-methyl-C57:1-[acp] => S-adenosyl-L-homocysteine + a cis-methoxy-C59-meroacyl-[acp] + H+ in the cytosol. cis-cyclopropane-Δ19-37-hydroxy-38-methyl-C57:1-[acp] synthase, encoded by Ec-28_001010.
- H+ + a cis,cis-delta17,29-3-oxo-C48:2-[acp] + NADPH => a cis,cis-delta17,29-3-hydroxyC48:2-[acp] + NADP+ in the cytosol. cis,cis-delta17,29-3-oxo-C48:2-[acyl-carrier protein] reductase, encoded by Ec-01_007100.
- a cis,cis-delta21,39-3-oxo-C58:2-[acp] + H+ + NADPH => NADP+ + a cis,cis-delta21,39-3-hydroxyC58:2-[acp] in the cytosol. cis,cis-delta21,39-3-oxo-C58:2-[acyl-carrier protein] reductase, encoded by Ec-01_007100.
- H+ + a cis,cis-delta9,27-3-oxo-C46:2-[acp] + NADPH => NADP+ + a cis,cis-delta9,27-3-hydroxyC46:2-[acp] in the cytosol. cis,cis-delta9,27-3-oxo-C46:2-[acyl-carrier protein] reductase, encoded by Ec-01_007100.
- a cis,cis-delta19,31-3-oxo-C50:2-[acp] + H+ + NADPH => NADP+ + a cis,cis-delta19,31-3-hydroxyC50:2-[acp] in the cytosol. cis,cis-delta19,31-3-oxo-C50:2-[acyl-carrier protein] reductase, encoded by Ec-01_007100.
- H+ + NADH + a trans-delta2-cis,cis-delta13,25-C44:3-[acp] => a cis,cis-delta13,25-C44:2-[acp] + NAD+ in the cytosol. trans-delta2-cis,cis-delta13,25-C44:3-[acyl-carrier protein] reductase, encoded by Ec-27_002470.
- H+ + NADH + a trans-delta2-cis,cis-delta21,39-C58:3-[acp] => NAD+ + a cis,cis-delta21,39-C58:2-[acp] in the cytosol. trans-delta2-cis,cis-delta21,39-C58:3-[acyl-carrier protein] reductase, encoded by Ec-27_002470.
- H+ + a cis,cis-delta7,19-3-oxo-C38:2-[acp] + NADPH => NADP+ + a cis,cis-delta7,19-3-hydroxyC38:2-[acp] in the cytosol. cis,cis-delta7,19-3-oxo-C38:2-[acyl-carrier protein] reductase, encoded by Ec-01_007100.
- NADH + H+ + a trans-delta2-cis,cis-delta19,37-C56:3-[acp] => a cis,cis-delta19-37-C56:2-[acp] + NAD+ in the cytosol. trans-delta2-cis,cis-delta19,37-C56:3-[acyl-carrier protein] reductase, encoded by Ec-27_002470.
- NADH + a trans-delta2-cis-cis-delta7-19-C38:3-[acp] + H+ => NAD+ + a cis,cis-delta7,19-C38:2-[acp] in the cytosol. trans-delta2-cis-cis-delta7-19-C38:3-[acyl-carrier protein] reductase, encoded by Ec-27_002470.
- a trans-hexacos-2-enoyl-[acp] + H+ + NADH => a cerotoyl-[acp] + NAD+ in the cytosol. trans-hexacos-2-enoyl-[acp] reductase, encoded by Ec-27_002470.
- NADH + a trans-delta2-cis,cis-delta13,31-C50:3-[acp] + H+ => a cis,cis-delta13,31-C50:2-[acp] + NAD+ in the cytosol. trans-delta2-cis,cis-delta13,31-C50:3-[acyl-carrier protein] reductase, encoded by Ec-27_002470.
- NADH + H+ + a trans-delta2-cis-delta15-C34:2-[acp] => a cis-delta15-C34:1-[acp] + NAD+ in the cytosol. trans-delta2-cis-delta15-C34:2-[acyl-carrier protein] reductase (NADPH, B-specific), encoded by Ec-27_002470.
- H+ + a cis-delta15-C34:1-[acp] + a malonyl-[acp] => a cis-delta17-3-oxo-C36:1-[acp] + CO2 + a holo-[acyl-carrier protein] in the cytosol. cis-delta17-3-oxo-C36:1-[acyl-carrier protein] synthase, encoded by Ec-12_000650 or Ec-27_002090 or Ec-12_000640 or Ec-27_003480.
- a cis-delta17-3-oxo-C36:1-[acp] + H+ + NADPH => NADP+ + a cis-delta17-3-hydroxyC36:1-[acp] in the cytosol. cis-delta17-3-oxo-C36:1-[acyl-carrier protein] reductase, encoded by Ec-01_007100.
- H+ + NADH + a trans-delta2-cis-delta13-C32:2-[acp] => a cis-delta13-C32:1-[acp] + NAD+ in the cytosol. trans-delta2-cis-delta13-C32:2-[acyl-carrier protein] reductase, encoded by Ec-27_002470.
- a cis-delta13-C32:1-[acp] + H+ + a malonyl-[acp] => CO2 + a cis-delta15-3-oxo-C34:1-[acp] + a holo-[acyl-carrier protein] in the cytosol. cis-delta15-3-oxo-C34:1-[acyl-carrier protein] synthase, encoded by Ec-12_000650 or Ec-27_002090 or Ec-12_000640 or Ec-27_003480.
- H+ + NADPH + a cis-delta15-3-oxo-C34:1-[acp] => NADP+ + a cis-delta15-3-hydroxyC34:1-[acp] in the cytosol. cis-delta15-3-oxo-C34:1-[acyl-carrier protein] reductase, encoded by Ec-01_007100.
- a trans-docos-2-enoyl-[acp] + NADH + H+ => NAD+ + a behenoyl-[acp] in the cytosol. trans-docos-2-enoyl-[acyl-carrier protein] reductase (NADPH, B-specific), encoded by Ec-27_002470.
- malonyl-CoA + H+ + a behenoyl-[acp] => CO2 + a 3-oxo-lignoceroyl-[acp] + CoA in the cytosol. 3-oxo-lignoceroyl-[acyl-carrier protein] synthase, encoded by Ec-12_000650 or Ec-27_002090 or Ec-12_000640 or Ec-27_003480.
- a 3-oxo-lignoceroyl-[acp] + NADPH + H+ => a (R)-3-hydroxylignoceroyl-[acp] + NADP+ in the cytosol. 3-oxo-lignoceroyl-[acyl-carrier protein] reductase, encoded by Ec-01_007100.
- H+ + NADPH + a cis,cis-delta15,27-3-oxo-C46:2-[acp] => NADP+ + a cis,cis-delta15,27-3-hydroxyC46:2-[acp] in the cytosol. cis,cis-delta15,27-3-oxo-C46:2-[acyl-carrier protein] reductase, encoded by Ec-01_007100.
- H+ + a cis,cis-delta5,17-3-oxo-C36:2-[acp] + NADPH => a cis,cis-delta5,17-3-hydroxyC36:2[acp] + NADP+ in the cytosol. cis,cis-delta5,17-3-oxo-C36:2-[acyl-carrier protein] reductase, encoded by Ec-01_007100.
- H+ + a cis,cis-delta19,37-3-oxo-C56:2-[acp] + NADPH => a cis,cis-delta19,37-3-hydroxy-C56:2-[acp] + NADP+ in the cytosol. cis,cis-delta19,37-3-oxo-C56:2-[acyl-carrier protein] reductase, encoded by Ec-01_007100.
- NADPH + a cis,cis-delta5,23-3-oxo-C42:2-[acp] + H+ => a cis,cis-delta5,23-3-hydroxyC42:2-[acp] + NADP+ in the cytosol. cis,cis-delta5,23-3-oxo-C42:2-[acyl-carrier protein] reductase, encoded by Ec-01_007100.
- NADH + H+ + a trans-delta2-cis-delta7-C26:2-[acp] => a cis-delta7-C26:1-[acp] + NAD+ in the cytosol. trans-delta2-cis-delta7-C26:2-[acyl-carrier protein] reductase, encoded by Ec-27_002470.
- a malonyl-[acp] + H+ + a cis-delta7-C26:1-[acp] => a holo-[acyl-carrier protein] + CO2 + a cis-delta9-3-oxo-C28:1-[acp] in the cytosol. cis-delta9-3-oxo-C28:1-[acyl-carrier protein] synthase, encoded by Ec-12_000650 or Ec-27_002090 or Ec-12_000640 or Ec-27_003480.
- NADPH + H+ + a cis-delta9-3-oxo-C28:1-[acp] => NADP+ + a cis-delta9-3-hydroxyC28:1-[acp] in the cytosol. cis-delta9-3-oxo-C28:1-[acyl-carrier protein] reductase, encoded by Ec-01_007100.
- a cis,cis-delta15,33-3-oxo-C52:2-[acp] + H+ + NADPH => a cis,cis-delta15,33-3-hydroxy C52:2-[acp] + NADP+ in the cytosol. cis,cis-delta15,33-3-oxo-C52:2-[acyl-carrier protein] reductase, encoded by Ec-01_007100.
- H+ + a trans-delta2-cis-delta19-C38:2-[acp] + NADH => NAD+ + a cis-delta19-C38:1-[acp] in the cytosol. trans-delta2-cis-delta19-C38:2-[acyl-carrier protein] reductase, encoded by Ec-27_002470.
- a cis-delta19-C38:1-[acp] + a malonyl-[acp] + H+ => a cis-delta21-3-oxo-C40:1-[acp] + a holo-[acyl-carrier protein] + CO2 in the cytosol. cis-delta21-3-oxo-C40:1-[acyl-carrier protein] synthase, encoded by Ec-12_000650 or Ec-27_002090 or Ec-12_000640 or Ec-27_003480.
- a cis-delta21-3-oxo-C40:1-[acp] + NADPH + H+ => NADP+ + a cis-delta21-3-hydroxyC40:1-[acp] in the cytosol. cis-delta21-3-oxo-C40:1-[acyl-carrier protein] reductase, encoded by Ec-01_007100.
- a cis,cis-delta17,35-3-oxo-C54:2-[acp] + NADPH + H+ => NADP+ + a cis,cis-delta17,35-3-hydroxyC54:2-[acp] in the cytosol. cis,cis-delta17,35-3-oxo-C54:2-[acyl-carrier protein] reductase, encoded by Ec-01_007100.
- a trans-delta2-cis-delta11-C30:2-[acp] + H+ + NADH => a cis-delta11-C30:1-[acp] + NAD+ in the cytosol. trans-delta2-cis-delta11-C30:2[acyl-carrier protein] reductase, encoded by Ec-27_002470.
- H+ + a cis-delta11-C30:1-[acp] + a malonyl-[acp] => a holo-[acyl-carrier protein] + a cis-delta13-3-oxo-C32:1-[acp] + CO2 in the cytosol. cis-delta13-3-oxo-C32:1-[acyl-carrier protein] synthase, encoded by Ec-12_000650 or Ec-27_002090 or Ec-27_003480 or Ec-12_000640.
- a cis-delta13-3-oxo-C32:1-[acp] + NADPH + H+ => NADP+ + a cis-delta13-3-hydroxyC32:1-[acp] in the cytosol. cis-delta13-3-oxo-C32:1-[acyl-carrier protein] reductase, encoded by Ec-01_007100.
- H+ + a trans-delta2-cis,cis-delta17,35-C54:3-[acp] + NADH => NAD+ + a cis,cis-delta17,35-C54:2-[acp] in the cytosol. trans-delta2-cis,cis-delta17,35-C54:3-[acyl-carrier protein] reductase, encoded by Ec-27_002470.
- a cis-delta21-39-oxo-40-methyl-C59:1-[acp] + S-adenosyl-L-methionine => S-adenosyl-L-homocysteine + a cis-keto-C60-meroacyl-[acp] + H+ in the cytosol. cis-Δ21-39-hydroxy-40-methyl-C59:1-[acp] reductase, encoded by Ec-28_001010.
- a trans-delta2-cis,cis-delta5,23-C42:3-[acp] + H+ + NADH => a cis,cis-delta5,23-C42:2-[acp] + NAD+ in the cytosol. trans-delta2-cis,cis-delta5,23-C42:3-[acyl-carrier protein] reductase, encoded by Ec-27_002470.
- H+ + NADPH + a cis,cis-delta11,29-3-oxo-C48:2-[acp] => a cis,cis-delta11,29-3-hydroxy C48:2-[acp] + NADP+ in the cytosol. cis,cis-delta11,29-3-oxo-C48:2-[acyl-carrier protein] reductase, encoded by Ec-01_007100.
- a cis,cis-delta7,25-3-oxo-C44:2-[acp] + NADPH + H+ => NADP+ + a cis,cis-delta7,25-3-hydroxyC44:2-[acp] in the cytosol. cis,cis-delta7,25-3-oxo-C44:2-[acyl-carrier protein] reductase, encoded by Ec-01_007100.
- H+ + a trans-delta2-cis,cis-delta17,29-C48:3-[acp] + NADH => a cis,cis-delta17,29-C48:2-[acp] + NAD+ in the cytosol. trans-delta2-cis,cis-delta17,29-C48:3-[acyl-carrier protein] reductase, encoded by Ec-27_002470.
- NADPH + a cis,cis-delta13,31-3-oxo-C50:2-[acp] + H+ => a cis,cis-delta13,31-3-hydroxy C50:2-[acp] + NADP+ in the cytosol. cis,cis-delta13,31-3-oxo-C50:2-[acyl-carrier protein] reductase, encoded by Ec-01_007100.
- NADH + a trans-delta2-cis,cis-delta19,31-C50:3-[acp] + H+ => NAD+ + a cis,cis-delta19,31-C50:2-[acp] in the cytosol. trans-delta2-cis,cis-delta19,31-C50:3-[acyl-carrier protein] reductase, encoded by Ec-27_002470.